Peptidoglycan biosynthesis in Apilactobacillus kunkeei
Subsystem of Lactobacillus kunkeei strain LMbe (Tjmoutinho/Lactobacillus), a genome-scale metabolic model of Apilactobacillus kunkeei. It holds 7 reactions and 4 genes.
The model file names no subsystems; reactions are grouped by the subsystem or pathway that their identifiers have in BiGG, VMH, KEGG or MetaCyc, so a group may be only a fragment of its pathway.

- ATP + L-Lysine + UDP-N-acetylmuramoyl-L-alanyl-D-glutamate ⇌ ADP + Phosphate + H+ + UDP-N-acetylmuramoyl-L-alanyl-D-glutamyl-L-lysine in the cytosol. UDP-N-acetylmuramoyl-L-alanyl-D-glutamate:L-lysine gamma-ligase (ADP-forming) (EC 6.3.2.7), encoded by 148814_._12_._peg_._683.
- H2O + Bactoprenyl diphosphate → Phosphate + 2 H+ + Undecaprenylphosphate in the cytosol. Undecaprenyl-diphosphate phosphohydrolase (EC 3.6.1.27), no gene assigned.
- Undecaprenylphosphate + UDPMurAc(oyl-L-Ala-D-gamma-Glu-L-Lys-D-Ala-D-Ala) ⇌ UMP + MurAc(oyl-L-Ala-D-gamma-Glu-L-Lys-D-Ala-D-Ala)-diphospho- undecaprenol in the cytosol. UDPMurAc(oyl-L-Ala-D-gamma-Glu-L-Lys-D-Ala-D-Ala):undecaprenyl-phosphate phospho-N-acetylmuramoyl-pentapeptide-transferase (EC 2.7.8.13), encoded by 148814_._12_._peg_._852.
- Undecaprenylphosphate + UDP-N-acetylmuramoyl-L-alanyl-D-glutamyl-6-carboxy-L-lysyl-D-alanyl- D-alanine ⇌ UMP + Undecaprenyl-diphospho-N-acetylmuramoyl-L-alanyl-D-glutamyl-meso-2-6-diaminopimeloyl-D-alanyl-D-alanine in the cytosol. UDP-N-acetylmuramoyl-L-alanyl-gamma-D-glutamyl-meso-2,6-diaminopimeloyl-D-alanyl-D-alanine:undecaprenyl-phosphate phospho-N-acetylmuramoyl-pentapeptide-transferase (EC 2.7.8.13), encoded by 148814_._12_._peg_._852.
- UDP-N-acetylglucosamine + Undecaprenyl-diphospho-N-acetylmuramoyl-L-alanyl-D-glutamyl-meso-2-6-diaminopimeloyl-D-alanyl-D-alanine ⇌ UDP + Undecaprenyl-diphospho-N-acetylmuramoyl--N-acetylglucosamine-L-ala-D-glu-meso-2-6-diaminopimeloyl-D-ala-D-ala in the cytosol. UDP-N-acetyl-D-glucosamine:undecaprenyl-diphospho-N-acetylmuramoyl-L-alanyl-gamma-D-glutamyl-meso-2,6-diaminopimeloyl-D-alanyl-D-alanine 4-beta-N-acetylglucosaminlytransferase (EC 2.4.1.227), encoded by 148814_._12_._peg_._850.
- UDP-N-acetylglucosamine + MurAc(oyl-L-Ala-D-gamma-Glu-L-Lys-D-Ala-D-Ala)-diphospho- undecaprenol ⇌ UDP + Undecaprenyl-diphospho-N-acetylmuramoyl-(N-acetylglucosamine)-L-alanyl-gamma-D-glutamyl-L-lysyl-D-alanyl-D-alanine in the cytosol. UDP-N-acetyl-D-glucosamine:N-acetyl-alpha-D-muramyl(oyl-L-Ala-gamma-D-Glu-L-Lys-D-Ala-D-Ala)-diphosphoundecaprenol 4-beta-N-acetylglucosaminlytransferase (EC 2.4.1.227), encoded by 148814_._12_._peg_._850.
- ATP + NH3 + Undecaprenyl-diphospho-N-acetylmuramoyl-(N-acetylglucosamine)-L-alanyl-gamma-D-glutamyl-L-lysyl-D-alanyl-D-alanine → ADP + Phosphate + H+ + Undecaprenyl-diphospho-N-acetylmuramoyl-(N-acetylglucosamine)-L-alanyl-D-isoglutaminyl-L-lysyl-D-alanyl-D-alanine in the cytosol. Undecaprenyl-diphospho-N-acetylmuramoyl-(N-acetylglucosamine)-L-alanyl-gamma-D-glutamyl-L-lysyl-D-alanyl-D-alanine:ammonia ligase (ADP-forming) (EC 6.3.5.-), encoded by 148814_._12_._peg_._675.